Transport in Saccharomyces cerevisiae S288C (part 10 of 27)
Subsystem of ecYeast7_proteomics (DD-DeCaF/model), a genome-scale metabolic model of Saccharomyces cerevisiae S288C. It holds 4697 reactions and 133 genes.
The model file names no subsystems; reactions are grouped by the subsystem or pathway that their identifiers have in BiGG, VMH, KEGG or MetaCyc, so a group may be only a fragment of its pathway.

1593. r_2993_REVNo1
   2.01288e-05 prot_P40345 [cytoplasm] + triglyceride (1-16:1, 2-18:1, 3-18:1) [endoplasmic reticulum membrane] + 1-acylglycerophosphocholine (16:1) [endoplasmic reticulum membrane] → diglyceride (1-16:1, 2-18:1) [endoplasmic reticulum membrane] + phosphatidylcholine (1-16:1, 2-18:1) [endoplasmic reticulum membrane]

1594. r_2988No1
   2.01288e-05 prot_P40345 [cytoplasm] + diglyceride (1-16:1, 2-18:1) [endoplasmic reticulum membrane] + phosphatidylcholine (1-16:0, 2-16:1) [endoplasmic reticulum membrane] → triglyceride (1-16:1, 2-18:1, 3-16:1) [endoplasmic reticulum membrane] + 1-acylglycerophosphocholine (16:0) [endoplasmic reticulum membrane]

1595. r_2991_REVNo1
   2.01288e-05 prot_P40345 [cytoplasm] + triglyceride (1-16:1, 2-18:1, 3-16:1) [endoplasmic reticulum membrane] + 1-acylglycerophosphocholine (18:1) [endoplasmic reticulum membrane] → diglyceride (1-16:1, 2-18:1) [endoplasmic reticulum membrane] + phosphatidylcholine (1-18:1, 2-16:1) [endoplasmic reticulum membrane]

1596. r_2989No1
   2.01288e-05 prot_P40345 [cytoplasm] + diglyceride (1-16:1, 2-18:1) [endoplasmic reticulum membrane] + phosphatidylcholine (1-16:1, 2-16:1) [endoplasmic reticulum membrane] → triglyceride (1-16:1, 2-18:1, 3-16:1) [endoplasmic reticulum membrane] + 1-acylglycerophosphocholine (16:1) [endoplasmic reticulum membrane]

1597. r_2997_REVNo1
   2.01288e-05 prot_P40345 [cytoplasm] + triglyceride (1-18:0, 2-18:1, 3-16:1) [endoplasmic reticulum membrane] + 1-acylglycerophosphocholine (16:1) [endoplasmic reticulum membrane] → diglyceride (1-18:0, 2-18:1) [endoplasmic reticulum membrane] + phosphatidylcholine (1-16:1, 2-16:1) [endoplasmic reticulum membrane]

1598. diglyceride (1-18:0, 2-18:1) transport, ER membrane-Golgi membrane (r_3795)
   diglyceride (1-18:0, 2-18:1) [endoplasmic reticulum membrane] → diglyceride (1-18:0, 2-18:1) [golgi membrane]

1599. diglyceride (1-18:0, 2-18:1) transport, ER membrane-Golgi membrane (reversible) (r_3795_REV)
   diglyceride (1-18:0, 2-18:1) [golgi membrane] → diglyceride (1-18:0, 2-18:1) [endoplasmic reticulum membrane]

1600. diglyceride (1-18:0, 2-18:1) transport, cytoplasm-ER membrane (reversible) (r_3560_REV)
   diglyceride (1-18:0, 2-18:1) [endoplasmic reticulum membrane] → diglyceride (1-18:0, 2-18:1) [cytoplasm]

1601. diglyceride (1-18:0, 2-18:1) transport, cytoplasm-ER membrane (r_3560)
   diglyceride (1-18:0, 2-18:1) [cytoplasm] → diglyceride (1-18:0, 2-18:1) [endoplasmic reticulum membrane]

1602. arm_r_2373
   palmitoyl-CoA [endoplasmic reticulum membrane] + diglyceride (1-18:0, 2-18:1) [endoplasmic reticulum membrane] → pmet_r_2373 [cytoplasm]

1603. r_2373No1
   pmet_r_2373 [cytoplasm] + 0.000241546 prot_P25628 [cytoplasm] → CoA [endoplasmic reticulum membrane] + triglyceride (1-18:0, 2-18:1, 3-16:0) [endoplasmic reticulum membrane]

1604. TAG (1-18:0, 2-18:1, 3-16:0) transport, ER membrane-lipid particle (r_3709)
   triglyceride (1-18:0, 2-18:1, 3-16:0) [endoplasmic reticulum membrane] → triglyceride (1-18:0, 2-18:1, 3-16:0) [lipid particle]

1605. TAG (1-18:0, 2-18:1, 3-16:0) transport, ER membrane-lipid particle (reversible) (r_3709_REV)
   triglyceride (1-18:0, 2-18:1, 3-16:0) [lipid particle] → triglyceride (1-18:0, 2-18:1, 3-16:0) [endoplasmic reticulum membrane]

1606. arm_r_3288
   triglyceride (1-18:0, 2-18:1, 3-16:0) [lipid particle] + H2O [lipid particle] → pmet_r_3288 [cytoplasm]

1607. r_3288No1
   pmet_r_3288 [cytoplasm] + 5.17277e-08 prot_P38139 [cytoplasm] → H+ [lipid particle] + palmitate [lipid particle] + diglyceride (1-18:0, 2-18:1) [lipid particle]

1608. diglyceride (1-18:0, 2-18:1) transport, cytoplasm-lipid particle (reversible) (r_3594_REV)
   diglyceride (1-18:0, 2-18:1) [lipid particle] → diglyceride (1-18:0, 2-18:1) [cytoplasm]

1609. diglyceride (1-18:0, 2-18:1) transport, cytoplasm-lipid particle (r_3594)
   diglyceride (1-18:0, 2-18:1) [cytoplasm] → diglyceride (1-18:0, 2-18:1) [lipid particle]

1610. r_2405No1
   0.000241546 prot_Q08650 [cytoplasm] + palmitoyl-CoA [lipid particle] + diglyceride (1-18:0, 2-18:1) [lipid particle] → CoA [lipid particle] + triglyceride (1-18:0, 2-18:1, 3-16:0) [lipid particle]

1611. r_2413No1
   2.01288e-05 prot_Q08650 [cytoplasm] + palmitoleoyl-CoA [lipid particle] + diglyceride (1-18:0, 2-18:1) [lipid particle] → CoA [lipid particle] + triglyceride (1-18:0, 2-18:1, 3-16:1) [lipid particle]

1612. TAG (1-18:0, 2-18:1, 3-16:1) transport, ER membrane-lipid particle (reversible) (r_3710_REV)
   triglyceride (1-18:0, 2-18:1, 3-16:1) [lipid particle] → triglyceride (1-18:0, 2-18:1, 3-16:1) [endoplasmic reticulum membrane]

1613. TAG (1-18:0, 2-18:1, 3-16:1) transport, ER membrane-lipid particle (r_3710)
   triglyceride (1-18:0, 2-18:1, 3-16:1) [endoplasmic reticulum membrane] → triglyceride (1-18:0, 2-18:1, 3-16:1) [lipid particle]

1614. arm_r_3289
   triglyceride (1-18:0, 2-18:1, 3-16:1) [lipid particle] + H2O [lipid particle] → pmet_r_3289 [cytoplasm]

1615. r_3289No1
   pmet_r_3289 [cytoplasm] + 5.17277e-08 prot_P38139 [cytoplasm] → H+ [lipid particle] + palmitoleate [lipid particle] + diglyceride (1-18:0, 2-18:1) [lipid particle]

1616. r_2421No1
   0.00334672 prot_Q08650 [cytoplasm] + stearoyl-CoA [lipid particle] + diglyceride (1-18:0, 2-18:1) [lipid particle] → CoA [lipid particle] + triglyceride (1-18:0, 2-18:1, 3-18:0) [lipid particle]

1617. TAG (1-18:0, 2-18:1, 3-18:0) transport, ER membrane-lipid particle (reversible) (r_3711_REV)
   triglyceride (1-18:0, 2-18:1, 3-18:0) [lipid particle] → triglyceride (1-18:0, 2-18:1, 3-18:0) [endoplasmic reticulum membrane]

1618. TAG (1-18:0, 2-18:1, 3-18:0) transport, ER membrane-lipid particle (r_3711)
   triglyceride (1-18:0, 2-18:1, 3-18:0) [endoplasmic reticulum membrane] → triglyceride (1-18:0, 2-18:1, 3-18:0) [lipid particle]

1619. arm_r_3290
   triglyceride (1-18:0, 2-18:1, 3-18:0) [lipid particle] + H2O [lipid particle] → pmet_r_3290 [cytoplasm]

1620. r_3290No1
   pmet_r_3290 [cytoplasm] + 5.17277e-08 prot_P38139 [cytoplasm] → H+ [lipid particle] + stearate [lipid particle] + diglyceride (1-18:0, 2-18:1) [lipid particle]

1621. r_2429No1
   2.01288e-05 prot_Q08650 [cytoplasm] + oleoyl-CoA [lipid particle] + diglyceride (1-18:0, 2-18:1) [lipid particle] → CoA [lipid particle] + triglyceride (1-18:0, 2-18:1, 3-18:1) [lipid particle]

1622. TAG (1-18:0, 2-18:1, 3-18:1) transport, ER membrane-lipid particle (reversible) (r_3712_REV)
   triglyceride (1-18:0, 2-18:1, 3-18:1) [lipid particle] → triglyceride (1-18:0, 2-18:1, 3-18:1) [endoplasmic reticulum membrane]

1623. TAG (1-18:0, 2-18:1, 3-18:1) transport, ER membrane-lipid particle (r_3712)
   triglyceride (1-18:0, 2-18:1, 3-18:1) [endoplasmic reticulum membrane] → triglyceride (1-18:0, 2-18:1, 3-18:1) [lipid particle]

1624. arm_r_3291
   triglyceride (1-18:0, 2-18:1, 3-18:1) [lipid particle] + H2O [lipid particle] → pmet_r_3291 [cytoplasm]

1625. r_3291No1
   pmet_r_3291 [cytoplasm] + 5.17277e-08 prot_P38139 [cytoplasm] → H+ [lipid particle] + oleate [lipid particle] + diglyceride (1-18:0, 2-18:1) [lipid particle]

1626. r_3302No1
   5.17277e-08 prot_P40308 [cytoplasm] + diglyceride (1-18:0, 2-18:1) [lipid particle] + H2O [lipid particle] → H+ [lipid particle] + oleate [lipid particle] + 1-monoglyceride (18:0) [lipid particle]

1627. r_3291No2
   pmet_r_3291 [cytoplasm] + 5.17277e-08 prot_P36165 [cytoplasm] → H+ [lipid particle] + oleate [lipid particle] + diglyceride (1-18:0, 2-18:1) [lipid particle]

1628. r_3291No3
   pmet_r_3291 [cytoplasm] + 5.17277e-08 prot_P40308 [cytoplasm] → H+ [lipid particle] + oleate [lipid particle] + diglyceride (1-18:0, 2-18:1) [lipid particle]

1629. r_3291No4
   pmet_r_3291 [cytoplasm] + 5.17277e-08 prot_Q12043 [cytoplasm] → H+ [lipid particle] + oleate [lipid particle] + diglyceride (1-18:0, 2-18:1) [lipid particle]

1630. r_2936_REVNo1
   2.01288e-05 prot_P40345 [cytoplasm] + triglyceride (1-18:0, 2-18:1, 3-18:1) [endoplasmic reticulum membrane] + 1-acylglycerophosphoethanolamine (16:0) [endoplasmic reticulum membrane] → diglyceride (1-18:0, 2-18:1) [endoplasmic reticulum membrane] + phosphatidylethanolamine (1-16:0, 2-18:1) [endoplasmic reticulum membrane]

1631. arm_r_2381
   palmitoleoyl-CoA [endoplasmic reticulum membrane] + diglyceride (1-18:0, 2-18:1) [endoplasmic reticulum membrane] → pmet_r_2381 [cytoplasm]

1632. r_2381No1
   pmet_r_2381 [cytoplasm] + 2.01288e-05 prot_P25628 [cytoplasm] → CoA [endoplasmic reticulum membrane] + triglyceride (1-18:0, 2-18:1, 3-16:1) [endoplasmic reticulum membrane]

1633. r_2932_REVNo1
   2.01288e-05 prot_P40345 [cytoplasm] + triglyceride (1-18:0, 2-18:1, 3-16:1) [endoplasmic reticulum membrane] + 1-acylglycerophosphoethanolamine (16:0) [endoplasmic reticulum membrane] → diglyceride (1-18:0, 2-18:1) [endoplasmic reticulum membrane] + phosphatidylethanolamine (1-16:0, 2-16:1) [endoplasmic reticulum membrane]

1634. arm_r_2389
   stearoyl-CoA [endoplasmic reticulum membrane] + diglyceride (1-18:0, 2-18:1) [endoplasmic reticulum membrane] → pmet_r_2389 [cytoplasm]

1635. r_2389No1
   pmet_r_2389 [cytoplasm] + 0.00334672 prot_P25628 [cytoplasm] → CoA [endoplasmic reticulum membrane] + triglyceride (1-18:0, 2-18:1, 3-18:0) [endoplasmic reticulum membrane]

1636. r_2389No2
   pmet_r_2389 [cytoplasm] + 0.00334672 prot_P53629 [cytoplasm] → CoA [endoplasmic reticulum membrane] + triglyceride (1-18:0, 2-18:1, 3-18:0) [endoplasmic reticulum membrane]

1637. r_2389No3
   pmet_r_2389 [cytoplasm] + 0.00334672 prot_Q08650 [cytoplasm] → CoA [endoplasmic reticulum membrane] + triglyceride (1-18:0, 2-18:1, 3-18:0) [endoplasmic reticulum membrane]

1638. arm_r_2397
   oleoyl-CoA [endoplasmic reticulum membrane] + diglyceride (1-18:0, 2-18:1) [endoplasmic reticulum membrane] → pmet_r_2397 [cytoplasm]

1639. r_2397No1
   pmet_r_2397 [cytoplasm] + 2.01288e-05 prot_P25628 [cytoplasm] → CoA [endoplasmic reticulum membrane] + triglyceride (1-18:0, 2-18:1, 3-18:1) [endoplasmic reticulum membrane]

1640. r_2937_REVNo1
   2.01288e-05 prot_P40345 [cytoplasm] + triglyceride (1-18:0, 2-18:1, 3-18:1) [endoplasmic reticulum membrane] + 1-acylglycerophosphoethanolamine (16:1) [endoplasmic reticulum membrane] → diglyceride (1-18:0, 2-18:1) [endoplasmic reticulum membrane] + phosphatidylethanolamine (1-16:1, 2-18:1) [endoplasmic reticulum membrane]

1641. r_2518No1
   1.38889e-05 prot_Q12382 [cytoplasm] + diglyceride (1-18:0, 2-18:1) [endoplasmic reticulum membrane] + CTP [endoplasmic reticulum membrane] → H+ [endoplasmic reticulum membrane] + phosphatidate (1-18:0, 2-18:1) [endoplasmic reticulum membrane] + CDP [endoplasmic reticulum membrane]

1642. phosphatidate (1-18:0, 2-18:1) transport, ER membrane-Golgi membrane (r_3803)
   phosphatidate (1-18:0, 2-18:1) [endoplasmic reticulum membrane] → phosphatidate (1-18:0, 2-18:1) [golgi membrane]

1643. phosphatidate (1-18:0, 2-18:1) transport, ER membrane-Golgi membrane (reversible) (r_3803_REV)
   phosphatidate (1-18:0, 2-18:1) [golgi membrane] → phosphatidate (1-18:0, 2-18:1) [endoplasmic reticulum membrane]

1644. phosphatidate (1-18:0, 2-18:1) transport, ER membrane-vacuolar membrane (r_3835)
   phosphatidate (1-18:0, 2-18:1) [endoplasmic reticulum membrane] → phosphatidate (1-18:0, 2-18:1) [vacuolar membrane]

1645. phosphatidate (1-18:0, 2-18:1) transport, ER membrane-vacuolar membrane (reversible) (r_3835_REV)
   phosphatidate (1-18:0, 2-18:1) [vacuolar membrane] → phosphatidate (1-18:0, 2-18:1) [endoplasmic reticulum membrane]

1646. phosphatidate (1-18:0, 2-18:1) transport, lipid particle-ER membrane (reversible) (r_3757_REV)
   phosphatidate (1-18:0, 2-18:1) [endoplasmic reticulum membrane] → phosphatidate (1-18:0, 2-18:1) [lipid particle]

1647. phosphatidate (1-18:0, 2-18:1) transport, lipid particle-ER membrane (r_3757)
   phosphatidate (1-18:0, 2-18:1) [lipid particle] → phosphatidate (1-18:0, 2-18:1) [endoplasmic reticulum membrane]

1648. phosphatidate (1-18:0, 2-18:1) transport, cell envelope-ER membrane (reversible) (r_3909_REV)
   phosphatidate (1-18:0, 2-18:1) [endoplasmic reticulum membrane] → phosphatidate (1-18:0, 2-18:1) [cell envelope]

1649. phosphatidate (1-18:0, 2-18:1) transport, cell envelope-ER membrane (r_3909)
   phosphatidate (1-18:0, 2-18:1) [cell envelope] → phosphatidate (1-18:0, 2-18:1) [endoplasmic reticulum membrane]

1650. r_2349No1
   3.33467e-07 prot_P32567 [cytoplasm] + H2O [endoplasmic reticulum membrane] + phosphatidate (1-18:0, 2-18:1) [endoplasmic reticulum membrane] → phosphate [endoplasmic reticulum membrane] + diglyceride (1-18:0, 2-18:1) [endoplasmic reticulum membrane]

1651. r_2526No1
   5.21159e-05 prot_P22140 [cytoplasm] + diglyceride (1-18:0, 2-18:1) [endoplasmic reticulum membrane] + CDP-ethanolamine [endoplasmic reticulum membrane] → H+ [endoplasmic reticulum membrane] + CMP [endoplasmic reticulum membrane] + phosphatidylethanolamine (1-18:0, 2-18:1) [endoplasmic reticulum membrane]

1652. phosphatidylethanolamine (1-18:0, 2-18:1) transport, ER membrane-lipid particle (r_3745)
   phosphatidylethanolamine (1-18:0, 2-18:1) [endoplasmic reticulum membrane] → phosphatidylethanolamine (1-18:0, 2-18:1) [lipid particle]

1653. phosphatidylethanolamine (1-18:0, 2-18:1) transport, ER membrane-lipid particle (reversible) (r_3745_REV)
   phosphatidylethanolamine (1-18:0, 2-18:1) [lipid particle] → phosphatidylethanolamine (1-18:0, 2-18:1) [endoplasmic reticulum membrane]

1654. phosphatidylethanolamine (1-18:0, 2-18:1) transport, ER membrane-cell envelope (r_3891)
   phosphatidylethanolamine (1-18:0, 2-18:1) [endoplasmic reticulum membrane] → phosphatidylethanolamine (1-18:0, 2-18:1) [cell envelope]

1655. phosphatidylethanolamine (1-18:0, 2-18:1) transport, ER membrane-cell envelope (reversible) (r_3891_REV)
   phosphatidylethanolamine (1-18:0, 2-18:1) [cell envelope] → phosphatidylethanolamine (1-18:0, 2-18:1) [endoplasmic reticulum membrane]

1656. phosphatidylethanolamine (1-18:0, 2-18:1) transport, mitochondrial membrane-ER membrane (reversible) (r_3779_REV)
   phosphatidylethanolamine (1-18:0, 2-18:1) [endoplasmic reticulum membrane] → phosphatidylethanolamine (1-18:0, 2-18:1) [mitochondrial membrane]

1657. phosphatidylethanolamine (1-18:0, 2-18:1) transport, mitochondrial membrane-ER membrane (r_3779)
   phosphatidylethanolamine (1-18:0, 2-18:1) [mitochondrial membrane] → phosphatidylethanolamine (1-18:0, 2-18:1) [endoplasmic reticulum membrane]

1658. phosphatidylethanolamine (1-18:0, 2-18:1) transport, Golgi membrane-ER membrane (reversible) (r_3827_REV)
   phosphatidylethanolamine (1-18:0, 2-18:1) [endoplasmic reticulum membrane] → phosphatidylethanolamine (1-18:0, 2-18:1) [golgi membrane]

1659. phosphatidylethanolamine (1-18:0, 2-18:1) transport, Golgi membrane-ER membrane (r_3827)
   phosphatidylethanolamine (1-18:0, 2-18:1) [golgi membrane] → phosphatidylethanolamine (1-18:0, 2-18:1) [endoplasmic reticulum membrane]

1660. phosphatidylethanolamine (1-18:0, 2-18:1) transport, vacuolar membrane-ER membrane (reversible) (r_3859_REV)
   phosphatidylethanolamine (1-18:0, 2-18:1) [endoplasmic reticulum membrane] → phosphatidylethanolamine (1-18:0, 2-18:1) [vacuolar membrane]

1661. phosphatidylethanolamine (1-18:0, 2-18:1) transport, vacuolar membrane-ER membrane (r_3859)
   phosphatidylethanolamine (1-18:0, 2-18:1) [vacuolar membrane] → phosphatidylethanolamine (1-18:0, 2-18:1) [endoplasmic reticulum membrane]

1662. arm_r_2494
   S-adenosyl-L-methionine [endoplasmic reticulum membrane] + phosphatidylethanolamine (1-18:0, 2-18:1) [endoplasmic reticulum membrane] → pmet_r_2494 [cytoplasm]

1663. r_2494No1
   pmet_r_2494 [cytoplasm] + 1.60565e-06 prot_P05374 [cytoplasm] → H+ [endoplasmic reticulum membrane] + S-adenosyl-L-homocysteine [endoplasmic reticulum membrane] + phosphatidyl-N-methylethanolamine (1-18:0, 2-18:1) [endoplasmic reticulum membrane]

1664. r_2502No1
   1.60565e-06 prot_P05375 [cytoplasm] + S-adenosyl-L-methionine [endoplasmic reticulum membrane] + phosphatidyl-N-methylethanolamine (1-18:0, 2-18:1) [endoplasmic reticulum membrane] → H+ [endoplasmic reticulum membrane] + S-adenosyl-L-homocysteine [endoplasmic reticulum membrane] + phosphatidyl-N,N-dimethylethanolamine (1-18:0, 2-18:1) [endoplasmic reticulum membrane]

1665. r_2510No1
   1.60565e-06 prot_P05375 [cytoplasm] + S-adenosyl-L-methionine [endoplasmic reticulum membrane] + phosphatidyl-N,N-dimethylethanolamine (1-18:0, 2-18:1) [endoplasmic reticulum membrane] → H+ [endoplasmic reticulum membrane] + S-adenosyl-L-homocysteine [endoplasmic reticulum membrane] + phosphatidylcholine (1-18:0, 2-18:1) [endoplasmic reticulum membrane]

1666. phosphatidylcholine (1-18:0, 2-18:1) transport, ER membrane-lipid particle (r_3737)
   phosphatidylcholine (1-18:0, 2-18:1) [endoplasmic reticulum membrane] → phosphatidylcholine (1-18:0, 2-18:1) [lipid particle]

1667. phosphatidylcholine (1-18:0, 2-18:1) transport, ER membrane-lipid particle (reversible) (r_3737_REV)
   phosphatidylcholine (1-18:0, 2-18:1) [lipid particle] → phosphatidylcholine (1-18:0, 2-18:1) [endoplasmic reticulum membrane]

1668. phosphatidylcholine (1-18:0, 2-18:1) transport, ER membrane-mitochondrial membrane (r_3787)
   phosphatidylcholine (1-18:0, 2-18:1) [endoplasmic reticulum membrane] → phosphatidylcholine (1-18:0, 2-18:1) [mitochondrial membrane]

1669. phosphatidylcholine (1-18:0, 2-18:1) transport, ER membrane-mitochondrial membrane (reversible) (r_3787_REV)
   phosphatidylcholine (1-18:0, 2-18:1) [mitochondrial membrane] → phosphatidylcholine (1-18:0, 2-18:1) [endoplasmic reticulum membrane]

1670. phosphatidylcholine (1-18:0, 2-18:1) transport, ER membrane-cell envelope (r_3883)
   phosphatidylcholine (1-18:0, 2-18:1) [endoplasmic reticulum membrane] → phosphatidylcholine (1-18:0, 2-18:1) [cell envelope]

1671. phosphatidylcholine (1-18:0, 2-18:1) transport, ER membrane-cell envelope (reversible) (r_3883_REV)
   phosphatidylcholine (1-18:0, 2-18:1) [cell envelope] → phosphatidylcholine (1-18:0, 2-18:1) [endoplasmic reticulum membrane]

1672. r_2962No1
   2.01288e-05 prot_P40345 [cytoplasm] + diglyceride (1-16:1, 2-16:1) [endoplasmic reticulum membrane] + phosphatidylcholine (1-18:0, 2-18:1) [endoplasmic reticulum membrane] → triglyceride (1-16:1, 2-16:1, 3-18:1) [endoplasmic reticulum membrane] + 1-acylglycerophosphocholine (18:0) [endoplasmic reticulum membrane]

1673. r_2994_REVNo1
   2.01288e-05 prot_P40345 [cytoplasm] + triglyceride (1-16:1, 2-18:1, 3-18:1) [endoplasmic reticulum membrane] + 1-acylglycerophosphocholine (18:0) [endoplasmic reticulum membrane] → diglyceride (1-16:1, 2-18:1) [endoplasmic reticulum membrane] + phosphatidylcholine (1-18:0, 2-18:1) [endoplasmic reticulum membrane]

1674. r_2990No1
   2.01288e-05 prot_P40345 [cytoplasm] + diglyceride (1-16:1, 2-18:1) [endoplasmic reticulum membrane] + phosphatidylcholine (1-18:0, 2-16:1) [endoplasmic reticulum membrane] → triglyceride (1-16:1, 2-18:1, 3-16:1) [endoplasmic reticulum membrane] + 1-acylglycerophosphocholine (18:0) [endoplasmic reticulum membrane]

1675. r_2998_REVNo1
   2.01288e-05 prot_P40345 [cytoplasm] + triglyceride (1-18:0, 2-18:1, 3-16:1) [endoplasmic reticulum membrane] + 1-acylglycerophosphocholine (18:0) [endoplasmic reticulum membrane] → diglyceride (1-18:0, 2-18:1) [endoplasmic reticulum membrane] + phosphatidylcholine (1-18:0, 2-16:1) [endoplasmic reticulum membrane]

1676. arm_r_2534
   diglyceride (1-18:0, 2-18:1) [endoplasmic reticulum membrane] + CDP-choline [endoplasmic reticulum membrane] → pmet_r_2534 [cytoplasm]

1677. r_2534No1
   pmet_r_2534 [cytoplasm] + 5.21159e-05 prot_P22140 [cytoplasm] → H+ [endoplasmic reticulum membrane] + CMP [endoplasmic reticulum membrane] + phosphatidylcholine (1-18:0, 2-18:1) [endoplasmic reticulum membrane]

1678. r_2970No1
   2.01288e-05 prot_P40345 [cytoplasm] + diglyceride (1-18:0, 2-16:1) [endoplasmic reticulum membrane] + phosphatidylcholine (1-18:0, 2-18:1) [endoplasmic reticulum membrane] → triglyceride (1-18:0, 2-16:1, 3-18:1) [endoplasmic reticulum membrane] + 1-acylglycerophosphocholine (18:0) [endoplasmic reticulum membrane]

1679. r_3002_REVNo1
   2.01288e-05 prot_P40345 [cytoplasm] + triglyceride (1-18:0, 2-18:1, 3-18:1) [endoplasmic reticulum membrane] + 1-acylglycerophosphocholine (18:0) [endoplasmic reticulum membrane] → diglyceride (1-18:0, 2-18:1) [endoplasmic reticulum membrane] + phosphatidylcholine (1-18:0, 2-18:1) [endoplasmic reticulum membrane]

1680. r_2932No1
   2.01288e-05 prot_P40345 [cytoplasm] + diglyceride (1-18:0, 2-18:1) [endoplasmic reticulum membrane] + phosphatidylethanolamine (1-16:0, 2-16:1) [endoplasmic reticulum membrane] → triglyceride (1-18:0, 2-18:1, 3-16:1) [endoplasmic reticulum membrane] + 1-acylglycerophosphoethanolamine (16:0) [endoplasmic reticulum membrane]

1681. r_2933_REVNo1
   2.01288e-05 prot_P40345 [cytoplasm] + triglyceride (1-18:0, 2-18:1, 3-16:1) [endoplasmic reticulum membrane] + 1-acylglycerophosphoethanolamine (16:1) [endoplasmic reticulum membrane] → diglyceride (1-18:0, 2-18:1) [endoplasmic reticulum membrane] + phosphatidylethanolamine (1-16:1, 2-16:1) [endoplasmic reticulum membrane]

1682. r_2933No1
   2.01288e-05 prot_P40345 [cytoplasm] + diglyceride (1-18:0, 2-18:1) [endoplasmic reticulum membrane] + phosphatidylethanolamine (1-16:1, 2-16:1) [endoplasmic reticulum membrane] → triglyceride (1-18:0, 2-18:1, 3-16:1) [endoplasmic reticulum membrane] + 1-acylglycerophosphoethanolamine (16:1) [endoplasmic reticulum membrane]

1683. r_2934_REVNo1
   2.01288e-05 prot_P40345 [cytoplasm] + triglyceride (1-18:0, 2-18:1, 3-16:1) [endoplasmic reticulum membrane] + 1-acylglycerophosphoethanolamine (18:0) [endoplasmic reticulum membrane] → diglyceride (1-18:0, 2-18:1) [endoplasmic reticulum membrane] + phosphatidylethanolamine (1-18:0, 2-16:1) [endoplasmic reticulum membrane]

1684. r_2934No1
   2.01288e-05 prot_P40345 [cytoplasm] + diglyceride (1-18:0, 2-18:1) [endoplasmic reticulum membrane] + phosphatidylethanolamine (1-18:0, 2-16:1) [endoplasmic reticulum membrane] → triglyceride (1-18:0, 2-18:1, 3-16:1) [endoplasmic reticulum membrane] + 1-acylglycerophosphoethanolamine (18:0) [endoplasmic reticulum membrane]

1685. r_2935_REVNo1
   2.01288e-05 prot_P40345 [cytoplasm] + triglyceride (1-18:0, 2-18:1, 3-16:1) [endoplasmic reticulum membrane] + 1-acylglycerophosphoethanolamine (18:1) [endoplasmic reticulum membrane] → diglyceride (1-18:0, 2-18:1) [endoplasmic reticulum membrane] + phosphatidylethanolamine (1-18:1, 2-16:1) [endoplasmic reticulum membrane]

1686. r_2935No1
   2.01288e-05 prot_P40345 [cytoplasm] + diglyceride (1-18:0, 2-18:1) [endoplasmic reticulum membrane] + phosphatidylethanolamine (1-18:1, 2-16:1) [endoplasmic reticulum membrane] → triglyceride (1-18:0, 2-18:1, 3-16:1) [endoplasmic reticulum membrane] + 1-acylglycerophosphoethanolamine (18:1) [endoplasmic reticulum membrane]

1687. r_2996_REVNo1
   2.01288e-05 prot_P40345 [cytoplasm] + triglyceride (1-18:0, 2-18:1, 3-16:1) [endoplasmic reticulum membrane] + 1-acylglycerophosphocholine (16:0) [endoplasmic reticulum membrane] → diglyceride (1-18:0, 2-18:1) [endoplasmic reticulum membrane] + phosphatidylcholine (1-16:0, 2-16:1) [endoplasmic reticulum membrane]

1688. r_2936No1
   2.01288e-05 prot_P40345 [cytoplasm] + diglyceride (1-18:0, 2-18:1) [endoplasmic reticulum membrane] + phosphatidylethanolamine (1-16:0, 2-18:1) [endoplasmic reticulum membrane] → triglyceride (1-18:0, 2-18:1, 3-18:1) [endoplasmic reticulum membrane] + 1-acylglycerophosphoethanolamine (16:0) [endoplasmic reticulum membrane]

1689. r_2938_REVNo1
   2.01288e-05 prot_P40345 [cytoplasm] + triglyceride (1-18:0, 2-18:1, 3-18:1) [endoplasmic reticulum membrane] + 1-acylglycerophosphoethanolamine (18:0) [endoplasmic reticulum membrane] → diglyceride (1-18:0, 2-18:1) [endoplasmic reticulum membrane] + phosphatidylethanolamine (1-18:0, 2-18:1) [endoplasmic reticulum membrane]

1690. r_2937No1
   2.01288e-05 prot_P40345 [cytoplasm] + diglyceride (1-18:0, 2-18:1) [endoplasmic reticulum membrane] + phosphatidylethanolamine (1-16:1, 2-18:1) [endoplasmic reticulum membrane] → triglyceride (1-18:0, 2-18:1, 3-18:1) [endoplasmic reticulum membrane] + 1-acylglycerophosphoethanolamine (16:1) [endoplasmic reticulum membrane]

1691. r_2939_REVNo1
   2.01288e-05 prot_P40345 [cytoplasm] + triglyceride (1-18:0, 2-18:1, 3-18:1) [endoplasmic reticulum membrane] + 1-acylglycerophosphoethanolamine (18:1) [endoplasmic reticulum membrane] → diglyceride (1-18:0, 2-18:1) [endoplasmic reticulum membrane] + phosphatidylethanolamine (1-18:1, 2-18:1) [endoplasmic reticulum membrane]

1692. r_2938No1
   2.01288e-05 prot_P40345 [cytoplasm] + diglyceride (1-18:0, 2-18:1) [endoplasmic reticulum membrane] + phosphatidylethanolamine (1-18:0, 2-18:1) [endoplasmic reticulum membrane] → triglyceride (1-18:0, 2-18:1, 3-18:1) [endoplasmic reticulum membrane] + 1-acylglycerophosphoethanolamine (18:0) [endoplasmic reticulum membrane]

1693. r_3000_REVNo1
   2.01288e-05 prot_P40345 [cytoplasm] + triglyceride (1-18:0, 2-18:1, 3-18:1) [endoplasmic reticulum membrane] + 1-acylglycerophosphocholine (16:0) [endoplasmic reticulum membrane] → diglyceride (1-18:0, 2-18:1) [endoplasmic reticulum membrane] + phosphatidylcholine (1-16:0, 2-18:1) [endoplasmic reticulum membrane]

1694. r_2939No1
   2.01288e-05 prot_P40345 [cytoplasm] + diglyceride (1-18:0, 2-18:1) [endoplasmic reticulum membrane] + phosphatidylethanolamine (1-18:1, 2-18:1) [endoplasmic reticulum membrane] → triglyceride (1-18:0, 2-18:1, 3-18:1) [endoplasmic reticulum membrane] + 1-acylglycerophosphoethanolamine (18:1) [endoplasmic reticulum membrane]

1695. r_3001_REVNo1
   2.01288e-05 prot_P40345 [cytoplasm] + triglyceride (1-18:0, 2-18:1, 3-18:1) [endoplasmic reticulum membrane] + 1-acylglycerophosphocholine (16:1) [endoplasmic reticulum membrane] → diglyceride (1-18:0, 2-18:1) [endoplasmic reticulum membrane] + phosphatidylcholine (1-16:1, 2-18:1) [endoplasmic reticulum membrane]

1696. r_2996No1
   2.01288e-05 prot_P40345 [cytoplasm] + diglyceride (1-18:0, 2-18:1) [endoplasmic reticulum membrane] + phosphatidylcholine (1-16:0, 2-16:1) [endoplasmic reticulum membrane] → triglyceride (1-18:0, 2-18:1, 3-16:1) [endoplasmic reticulum membrane] + 1-acylglycerophosphocholine (16:0) [endoplasmic reticulum membrane]

1697. r_2999_REVNo1
   2.01288e-05 prot_P40345 [cytoplasm] + triglyceride (1-18:0, 2-18:1, 3-16:1) [endoplasmic reticulum membrane] + 1-acylglycerophosphocholine (18:1) [endoplasmic reticulum membrane] → diglyceride (1-18:0, 2-18:1) [endoplasmic reticulum membrane] + phosphatidylcholine (1-18:1, 2-16:1) [endoplasmic reticulum membrane]

1698. r_2997No1
   2.01288e-05 prot_P40345 [cytoplasm] + diglyceride (1-18:0, 2-18:1) [endoplasmic reticulum membrane] + phosphatidylcholine (1-16:1, 2-16:1) [endoplasmic reticulum membrane] → triglyceride (1-18:0, 2-18:1, 3-16:1) [endoplasmic reticulum membrane] + 1-acylglycerophosphocholine (16:1) [endoplasmic reticulum membrane]

1699. r_3005_REVNo1
   2.01288e-05 prot_P40345 [cytoplasm] + triglyceride (1-18:1, 2-18:1, 3-16:1) [endoplasmic reticulum membrane] + 1-acylglycerophosphocholine (16:1) [endoplasmic reticulum membrane] → diglyceride (1-18:1, 2-18:1) [endoplasmic reticulum membrane] + phosphatidylcholine (1-16:1, 2-16:1) [endoplasmic reticulum membrane]

1700. r_2527No1
   5.21159e-05 prot_P22140 [cytoplasm] + diglyceride (1-18:1, 2-18:1) [endoplasmic reticulum membrane] + CDP-ethanolamine [endoplasmic reticulum membrane] → H+ [endoplasmic reticulum membrane] + CMP [endoplasmic reticulum membrane] + phosphatidylethanolamine (1-18:1, 2-18:1) [endoplasmic reticulum membrane]

1701. r_2947No1
   2.01288e-05 prot_P40345 [cytoplasm] + diglyceride (1-18:1, 2-18:1) [endoplasmic reticulum membrane] + phosphatidylethanolamine (1-18:1, 2-18:1) [endoplasmic reticulum membrane] → triglyceride (1-18:1, 2-18:1, 3-18:1) [endoplasmic reticulum membrane] + 1-acylglycerophosphoethanolamine (18:1) [endoplasmic reticulum membrane]

1702. r_2946_REVNo1
   2.01288e-05 prot_P40345 [cytoplasm] + triglyceride (1-18:1, 2-18:1, 3-18:1) [endoplasmic reticulum membrane] + 1-acylglycerophosphoethanolamine (18:0) [endoplasmic reticulum membrane] → diglyceride (1-18:1, 2-18:1) [endoplasmic reticulum membrane] + phosphatidylethanolamine (1-18:0, 2-18:1) [endoplasmic reticulum membrane]

1703. arm_r_2535
   diglyceride (1-18:1, 2-18:1) [endoplasmic reticulum membrane] + CDP-choline [endoplasmic reticulum membrane] → pmet_r_2535 [cytoplasm]

1704. r_2535No1
   pmet_r_2535 [cytoplasm] + 5.21159e-05 prot_P22140 [cytoplasm] → H+ [endoplasmic reticulum membrane] + CMP [endoplasmic reticulum membrane] + phosphatidylcholine (1-18:1, 2-18:1) [endoplasmic reticulum membrane]

1705. r_2963No1
   2.01288e-05 prot_P40345 [cytoplasm] + diglyceride (1-16:1, 2-16:1) [endoplasmic reticulum membrane] + phosphatidylcholine (1-18:1, 2-18:1) [endoplasmic reticulum membrane] → triglyceride (1-16:1, 2-16:1, 3-18:1) [endoplasmic reticulum membrane] + 1-acylglycerophosphocholine (18:1) [endoplasmic reticulum membrane]

1706. r_2987_REVNo1
   2.01288e-05 prot_P40345 [cytoplasm] + triglyceride (1-16:0, 2-18:1, 3-18:1) [endoplasmic reticulum membrane] + 1-acylglycerophosphocholine (18:1) [endoplasmic reticulum membrane] → diglyceride (1-16:0, 2-18:1) [endoplasmic reticulum membrane] + phosphatidylcholine (1-18:1, 2-18:1) [endoplasmic reticulum membrane]

1707. r_2983No1
   2.01288e-05 prot_P40345 [cytoplasm] + diglyceride (1-16:0, 2-18:1) [endoplasmic reticulum membrane] + phosphatidylcholine (1-18:1, 2-16:1) [endoplasmic reticulum membrane] → triglyceride (1-16:0, 2-18:1, 3-16:1) [endoplasmic reticulum membrane] + 1-acylglycerophosphocholine (18:1) [endoplasmic reticulum membrane]

1708. r_2995_REVNo1
   2.01288e-05 prot_P40345 [cytoplasm] + triglyceride (1-16:1, 2-18:1, 3-18:1) [endoplasmic reticulum membrane] + 1-acylglycerophosphocholine (18:1) [endoplasmic reticulum membrane] → diglyceride (1-16:1, 2-18:1) [endoplasmic reticulum membrane] + phosphatidylcholine (1-18:1, 2-18:1) [endoplasmic reticulum membrane]

1709. r_2991No1
   2.01288e-05 prot_P40345 [cytoplasm] + diglyceride (1-16:1, 2-18:1) [endoplasmic reticulum membrane] + phosphatidylcholine (1-18:1, 2-16:1) [endoplasmic reticulum membrane] → triglyceride (1-16:1, 2-18:1, 3-16:1) [endoplasmic reticulum membrane] + 1-acylglycerophosphocholine (18:1) [endoplasmic reticulum membrane]

1710. r_3003_REVNo1
   2.01288e-05 prot_P40345 [cytoplasm] + triglyceride (1-18:0, 2-18:1, 3-18:1) [endoplasmic reticulum membrane] + 1-acylglycerophosphocholine (18:1) [endoplasmic reticulum membrane] → diglyceride (1-18:0, 2-18:1) [endoplasmic reticulum membrane] + phosphatidylcholine (1-18:1, 2-18:1) [endoplasmic reticulum membrane]

1711. r_2998No1
   2.01288e-05 prot_P40345 [cytoplasm] + diglyceride (1-18:0, 2-18:1) [endoplasmic reticulum membrane] + phosphatidylcholine (1-18:0, 2-16:1) [endoplasmic reticulum membrane] → triglyceride (1-18:0, 2-18:1, 3-16:1) [endoplasmic reticulum membrane] + 1-acylglycerophosphocholine (18:0) [endoplasmic reticulum membrane]

1712. r_3006_REVNo1
   2.01288e-05 prot_P40345 [cytoplasm] + triglyceride (1-18:1, 2-18:1, 3-16:1) [endoplasmic reticulum membrane] + 1-acylglycerophosphocholine (18:0) [endoplasmic reticulum membrane] → diglyceride (1-18:1, 2-18:1) [endoplasmic reticulum membrane] + phosphatidylcholine (1-18:0, 2-16:1) [endoplasmic reticulum membrane]

1713. r_2940No1
   2.01288e-05 prot_P40345 [cytoplasm] + diglyceride (1-18:1, 2-18:1) [endoplasmic reticulum membrane] + phosphatidylethanolamine (1-16:0, 2-16:1) [endoplasmic reticulum membrane] → triglyceride (1-18:1, 2-18:1, 3-16:1) [endoplasmic reticulum membrane] + 1-acylglycerophosphoethanolamine (16:0) [endoplasmic reticulum membrane]

1714. r_2941_REVNo1
   2.01288e-05 prot_P40345 [cytoplasm] + triglyceride (1-18:1, 2-18:1, 3-16:1) [endoplasmic reticulum membrane] + 1-acylglycerophosphoethanolamine (16:1) [endoplasmic reticulum membrane] → diglyceride (1-18:1, 2-18:1) [endoplasmic reticulum membrane] + phosphatidylethanolamine (1-16:1, 2-16:1) [endoplasmic reticulum membrane]

1715. r_2941No1
   2.01288e-05 prot_P40345 [cytoplasm] + diglyceride (1-18:1, 2-18:1) [endoplasmic reticulum membrane] + phosphatidylethanolamine (1-16:1, 2-16:1) [endoplasmic reticulum membrane] → triglyceride (1-18:1, 2-18:1, 3-16:1) [endoplasmic reticulum membrane] + 1-acylglycerophosphoethanolamine (16:1) [endoplasmic reticulum membrane]

1716. r_2942_REVNo1
   2.01288e-05 prot_P40345 [cytoplasm] + triglyceride (1-18:1, 2-18:1, 3-16:1) [endoplasmic reticulum membrane] + 1-acylglycerophosphoethanolamine (18:0) [endoplasmic reticulum membrane] → diglyceride (1-18:1, 2-18:1) [endoplasmic reticulum membrane] + phosphatidylethanolamine (1-18:0, 2-16:1) [endoplasmic reticulum membrane]

1717. r_2942No1
   2.01288e-05 prot_P40345 [cytoplasm] + diglyceride (1-18:1, 2-18:1) [endoplasmic reticulum membrane] + phosphatidylethanolamine (1-18:0, 2-16:1) [endoplasmic reticulum membrane] → triglyceride (1-18:1, 2-18:1, 3-16:1) [endoplasmic reticulum membrane] + 1-acylglycerophosphoethanolamine (18:0) [endoplasmic reticulum membrane]

1718. r_2943_REVNo1
   2.01288e-05 prot_P40345 [cytoplasm] + triglyceride (1-18:1, 2-18:1, 3-16:1) [endoplasmic reticulum membrane] + 1-acylglycerophosphoethanolamine (18:1) [endoplasmic reticulum membrane] → diglyceride (1-18:1, 2-18:1) [endoplasmic reticulum membrane] + phosphatidylethanolamine (1-18:1, 2-16:1) [endoplasmic reticulum membrane]

1719. r_2943No1
   2.01288e-05 prot_P40345 [cytoplasm] + diglyceride (1-18:1, 2-18:1) [endoplasmic reticulum membrane] + phosphatidylethanolamine (1-18:1, 2-16:1) [endoplasmic reticulum membrane] → triglyceride (1-18:1, 2-18:1, 3-16:1) [endoplasmic reticulum membrane] + 1-acylglycerophosphoethanolamine (18:1) [endoplasmic reticulum membrane]

1720. r_3004_REVNo1
   2.01288e-05 prot_P40345 [cytoplasm] + triglyceride (1-18:1, 2-18:1, 3-16:1) [endoplasmic reticulum membrane] + 1-acylglycerophosphocholine (16:0) [endoplasmic reticulum membrane] → diglyceride (1-18:1, 2-18:1) [endoplasmic reticulum membrane] + phosphatidylcholine (1-16:0, 2-16:1) [endoplasmic reticulum membrane]

1721. r_2944No1
   2.01288e-05 prot_P40345 [cytoplasm] + diglyceride (1-18:1, 2-18:1) [endoplasmic reticulum membrane] + phosphatidylethanolamine (1-16:0, 2-18:1) [endoplasmic reticulum membrane] → triglyceride (1-18:1, 2-18:1, 3-18:1) [endoplasmic reticulum membrane] + 1-acylglycerophosphoethanolamine (16:0) [endoplasmic reticulum membrane]

1722. r_2947_REVNo1
   2.01288e-05 prot_P40345 [cytoplasm] + triglyceride (1-18:1, 2-18:1, 3-18:1) [endoplasmic reticulum membrane] + 1-acylglycerophosphoethanolamine (18:1) [endoplasmic reticulum membrane] → diglyceride (1-18:1, 2-18:1) [endoplasmic reticulum membrane] + phosphatidylethanolamine (1-18:1, 2-18:1) [endoplasmic reticulum membrane]

1723. r_2945No1
   2.01288e-05 prot_P40345 [cytoplasm] + diglyceride (1-18:1, 2-18:1) [endoplasmic reticulum membrane] + phosphatidylethanolamine (1-16:1, 2-18:1) [endoplasmic reticulum membrane] → triglyceride (1-18:1, 2-18:1, 3-18:1) [endoplasmic reticulum membrane] + 1-acylglycerophosphoethanolamine (16:1) [endoplasmic reticulum membrane]

1724. r_3008_REVNo1
   2.01288e-05 prot_P40345 [cytoplasm] + triglyceride (1-18:1, 2-18:1, 3-18:1) [endoplasmic reticulum membrane] + 1-acylglycerophosphocholine (16:0) [endoplasmic reticulum membrane] → diglyceride (1-18:1, 2-18:1) [endoplasmic reticulum membrane] + phosphatidylcholine (1-16:0, 2-18:1) [endoplasmic reticulum membrane]

1725. r_2946No1
   2.01288e-05 prot_P40345 [cytoplasm] + diglyceride (1-18:1, 2-18:1) [endoplasmic reticulum membrane] + phosphatidylethanolamine (1-18:0, 2-18:1) [endoplasmic reticulum membrane] → triglyceride (1-18:1, 2-18:1, 3-18:1) [endoplasmic reticulum membrane] + 1-acylglycerophosphoethanolamine (18:0) [endoplasmic reticulum membrane]

1726. r_3009_REVNo1
   2.01288e-05 prot_P40345 [cytoplasm] + triglyceride (1-18:1, 2-18:1, 3-18:1) [endoplasmic reticulum membrane] + 1-acylglycerophosphocholine (16:1) [endoplasmic reticulum membrane] → diglyceride (1-18:1, 2-18:1) [endoplasmic reticulum membrane] + phosphatidylcholine (1-16:1, 2-18:1) [endoplasmic reticulum membrane]

1727. r_3004No1
   2.01288e-05 prot_P40345 [cytoplasm] + diglyceride (1-18:1, 2-18:1) [endoplasmic reticulum membrane] + phosphatidylcholine (1-16:0, 2-16:1) [endoplasmic reticulum membrane] → triglyceride (1-18:1, 2-18:1, 3-16:1) [endoplasmic reticulum membrane] + 1-acylglycerophosphocholine (16:0) [endoplasmic reticulum membrane]

1728. r_3007_REVNo1
   2.01288e-05 prot_P40345 [cytoplasm] + triglyceride (1-18:1, 2-18:1, 3-16:1) [endoplasmic reticulum membrane] + 1-acylglycerophosphocholine (18:1) [endoplasmic reticulum membrane] → diglyceride (1-18:1, 2-18:1) [endoplasmic reticulum membrane] + phosphatidylcholine (1-18:1, 2-16:1) [endoplasmic reticulum membrane]